m_model_modified (jdtibochab/coralme-models): Histidine Metabolism
Organism: an organism or community that the file does not name
10 reactions and 11 genes.

reaction | equation | compartment | EC | gene rule | PMID
phosphoribosylpyrophosphate synthetase | ATP + alpha-D-Ribose 5-phosphate <-> AMP + H+ + 5-Phospho-alpha-D-ribose 1-diphosphate | cytosol | 2.7.6.1 | CLJU_c41770 | -
ATP phosphoribosyltransferase | ATP + 5-Phospho-alpha-D-ribose 1-diphosphate -> Diphosphate + 1-(5-Phosphoribosyl)-ATP | cytosol | 2.4.2.17 | CLJU_c11670 | -
phosphoribosyl-ATP pyrophosphatase | H2O + 1-(5-Phosphoribosyl)-ATP -> H+ + Diphosphate + 1-(5-Phosphoribosyl)-AMP | cytosol | 3.6.1.31 | CLJU_c11750 | -
phosphoribosyl-AMP cyclohydrolase | H2O + 1-(5-Phosphoribosyl)-AMP -> 1-(5-Phosphoribosyl)-5-[(5-phosphoribosylamino)methylideneamino]imidazole-4-carboxamide | cytosol | 3.5.4.19 | CLJU_c11740 | -
1-(5-phosphoribosyl)-5-[(5-phosphoribosylamino)methylideneamino)imidazole-4-carboxamide isomerase | 1-(5-Phosphoribosyl)-5-[(5-phosphoribosylamino)methylideneamino]imidazole-4-carboxamide <-> 5-[(5-phospho-1-deoxyribulos-1-ylamino)methylideneamino]-1-(5-phosphoribosyl)imidazole-4-carboxamide | cytosol | 5.3.1.16 | CLJU_c11710 | -
Imidazole-glycerol-3-phosphate synthase | L-Glutamine [cytosol] + 5-[(5-phospho-1-deoxyribulos-1-ylamino)methylideneamino]-1-(5-phosphoribosyl)imidazole-4-carboxamide [cytosol] -> 5-Amino-1-(5-Phospho-D-ribosyl)imidazole-4-carboxamide [[] + D-erythro-1-(Imidazol-4-yl)glycerol 3-phosphate [cytosol] + L-Glutamate [cytosol] + H+ [cytosol] | several | 2.4.2.-, 4.1.3.-, 4.3.2. | CLJU_c11700 and CLJU_c11730 | -
imidazoleglycerol-phosphate dehydratase | D-erythro-1-(Imidazol-4-yl)glycerol 3-phosphate -> H2O + 3-(Imidazol-4-yl)-2-oxopropyl phosphate | cytosol | 4.2.1.19 | CLJU_c11690 | -
histidinol-phosphate transaminase | L-Glutamate + 3-(Imidazol-4-yl)-2-oxopropyl phosphate -> 2-Oxoglutarate + L-Histidinol phosphate | cytosol | 2.6.1.9 | CLJU_c11720 | -
histidinol-phosphatase | H2O + L-Histidinol phosphate -> L-Histidinol + Phosphate | cytosol | 3.1.3.15 | CLJU_c11810 | -
histidinol dehydrogenase | H2O + L-Histidinol + 2 NAD+ -> 3 H+ + L-Histidine + 2 NADH | cytosol | 1.1.1.23 | CLJU_c11680 | -

Genes: CLJU_c11670, CLJU_c11680, CLJU_c11810, CLJU_c11720, CLJU_c11700, CLJU_c11730, CLJU_c11690, CLJU_c11740, CLJU_c11750, CLJU_c11710, CLJU_c41770